One subsystem of 700097 (SBRG/Pseudomonas_putida_GEMs), a genome-scale metabolic model of an organism or community that the file does not name: 11 reactions and 8 genes.
The model file names no subsystems; reactions are grouped by the subsystem or pathway that their identifiers have in BiGG, VMH, KEGG or MetaCyc, so a group may be only a fragment of its pathway.

1. Tetraacyldisaccharide 4 kinase, EC 2.7.1.130
   ATP + Lipid A Disaccharide dode and decanoyl -> ADP + H+ + Lipid IV A pseudomonas 2 3 2 3 Bis beta hydroxydeca dodecayl D glucosaminyl 1 6 beta D glucosamine 1 4 bisphosphate  (cytosol)
   Genes: PP_1900

2. Endotoxin Synthesis lauroyl transferase kdo independent
   Dodecanoyl-ACP (n-C12:0ACP) + Lipid IV A pseudomonas 2 3 2 3 Bis beta hydroxydeca dodecayl D glucosaminyl 1 6 beta D glucosamine 1 4 bisphosphate -> Acyl carrier protein + Lipid IV A with laurate  (cytosol)
   Genes: PP_0063

3. Endotoxin Synthesis myristoyl transferase 2 kdo independent
   Dodecanoyl-ACP (n-C12:0ACP) + Lipid IV A with laurate -> Acyl carrier protein + Lipid A without kdo  (cytosol)
   Genes: PP_0063

4. 3 deoxy D manno octulosonic acid transferase
   CMP-3-deoxy-D-manno-octulosonate + Lipid IV A pseudomonas 2 3 2 3 Bis beta hydroxydeca dodecayl D glucosaminyl 1 6 beta D glucosamine 1 4 bisphosphate -> CMP + H+ + KDO lipid IV A pseudomonas  (cytosol)
   Genes: PP_4928

5. 3 deoxy D manno octulosonic acid transferase
   CMP-3-deoxy-D-manno-octulosonate + KDO lipid IV A pseudomonas -> CMP + H+ + KDO 2 lipid IV A pseudomonas  (cytosol)
   Genes: PP_4928

6. Endotoxin Synthesis lauroyl transferase
   Dodecanoyl-ACP (n-C12:0ACP) + KDO 2 lipid IV A pseudomonas -> Acyl carrier protein + KDO 2 lipid IV A kt with laurate  (cytosol)
   Genes: PP_0063

7. Endotoxin Synthesis myristoyl transferase
   Dodecanoyl-ACP (n-C12:0ACP) + KDO 2 lipid IV A kt with laurate -> Acyl carrier protein + KDO 2 lipid A  (cytosol)
   Genes: PP_0063

8. Kdo 2 hexa acyl lipid A hydroxylase
   2 2-Oxoglutarate + KDO 2 lipid A + 2 O2 -> 2 CO2 + KDO 2 lipid A hydroxilated + 2 Succinate  (cytosol)
   Genes: PP_2423 or PP_4570

9. heptosyltransferase I LPS core synthesis
   ADP-L-glycero-D-manno-heptose + KDO 2 lipid A hydroxilated -> ADP + H+ + Heptosyl kdo2 lipidA from pseudomonas  (cytosol)
   Genes: PP_0342

10. heptosyltransferase II LPS core synthesis
   ADP-L-glycero-D-manno-heptose + Heptosyl kdo2 lipidA from pseudomonas -> ADP + H+ + Heptosyl heptosyl kdo2 lipidA from pseudomonas  (cytosol)
   Genes: PP_0341

11. UDP sugar hydrolase pseudomonas specific
   H2O + UDP 2 3 3 hydroxydode decanoyl glucosamine -> 2 H+ + 2 3 3 hydroxydode decanoyl beta D glucosaminyl 1 phosphate + UMP  (cytosol)
   Genes: PP_2902

Genes: PP_0063, PP_0342, PP_0341, PP_2423, PP_4570, PP_4928, PP_1900, PP_2902

Subsystem: Cell Envelope Biosynthesis, Lipid A Biosynthesis